One subsystem of AGORA2 Campylobacter coli 317 04, a genome-scale metabolic model of Campylobacter coli 317 04, version 2.01: 11 reactions and 15 genes.

reaction | equation | compartment | EC | gene rule | PMID
adenylsuccinate lyase | N6-(1,2-Dicarboxyethyl)-AMP <-> AMP + Fumarate | cytosol | 4.3.2.2 | (WP_002779069.1 or WP_002798791.1 or CCO71_RS05620 or WP_002825458.1 or CCO71_RS04115) or (CCO71_RS04115 or WP_002825458.1 or CCO71_RS05620 or WP_002798791.1 or WP_002779069.1) | -
adenylosuccinate lyase | (S)-2-[5-Amino-1-(5-phospho-D-ribosyl)imidazole-4-carboxamido]succinate <-> 5-Amino-1-(5-Phospho-D-ribosyl)imidazole-4-carboxamide + Fumarate | cytosol | 4.3.2.2 | (CCO71_RS04115 or WP_002825458.1 or CCO71_RS05620 or WP_002798791.1 or WP_002779069.1) or (WP_002779069.1 or WP_002798791.1 or CCO71_RS05620 or WP_002825458.1 or CCO71_RS04115) | -
Phosphoribosylaminoimidazolecarboxamide Formyltransferase | 10-Formyltetrahydrofolate + 5-Amino-1-(5-Phospho-D-ribosyl)imidazole-4-carboxamide <-> 5-Formamido-1-(5-phospho-D-ribosyl)imidazole-4-carboxamide + 5,6,7,8-Tetrahydrofolate | cytosol | 2.1.2.3 | 887300.3.1504_12.peg | -
IMP Cyclohydrolase | H2O + IMP <-> 5-Formamido-1-(5-phospho-D-ribosyl)imidazole-4-carboxamide | cytosol | 2.1.2.3, 3.5.4.10 | 887300.3.1504_12.peg | -
Glutamine Phosphoribosyldiphosphate Amidotransferase | L-glutamine + H2O + 5-Phospho-alpha-D-ribose 1-diphosphate -> L-glutamate + Diphosphate + 5-Phospho-beta-D-ribosylamine | cytosol | 2.4.2.14 | 887300.3.1081.peg | -
phosphoribosylglycinamide synthetase | ATP + Glycine + 5-Phospho-beta-D-ribosylamine -> ADP + N1-(5-Phospho-D-ribosyl)glycinamide + H+ + phosphate | cytosol | 6.3.4.13 | 887300.3.514.peg | -
phosphoribosylglycinamide formyltransferase, irreversible | 10-Formyltetrahydrofolate + N1-(5-Phospho-D-ribosyl)glycinamide -> N2-Formyl-N1-(5-phospho-D-ribosyl)glycinamide + H+ + 5,6,7,8-Tetrahydrofolate | cytosol | 2.1.2.2 | 887300.3.1016_3.peg | -
Phosphoribosylformylglycinamidine Synthase | ATP + N2-Formyl-N1-(5-phospho-D-ribosyl)glycinamide + L-glutamine + H2O -> ADP + 2-(Formamido)-N1-(5-phospho-D-ribosyl)acetamidine + L-glutamate + H+ + phosphate | cytosol | 6.3.5.3 | 887300.3.1506_5.peg or 887300.3.425_6.peg or 887300.3.426_7.peg | -
phosphoribosylaminoimidazole synthase | ATP + 2-(Formamido)-N1-(5-phospho-D-ribosyl)acetamidine -> ADP + 5-amino-1-(5-phospho-D-ribosyl)imidazole + 2 H+ + phosphate | cytosol | 6.3.3.1 | 887300.3.1249_8.peg | -
Phosphoribosylaminoimidazole carboxylase | 5-amino-1-(5-phospho-D-ribosyl)imidazole + ATP + Bicarbonate -> 5-amino-1-(5-phospho-D-ribosyl)imidazole-4-carboxylate + ADP + H+ + phosphate | cytosol | 4.1.1.21 | 887300.3.755_22.peg | -
phosphoribosylaminoimidazolesuccinocarboxamide synthase | 5-amino-1-(5-phospho-D-ribosyl)imidazole-4-carboxylate + L-aspartate + ATP -> (S)-2-[5-Amino-1-(5-phospho-D-ribosyl)imidazole-4-carboxamido]succinate + ADP + H+ + phosphate | cytosol | 6.3.2.6 | 887300.3.427_10.peg | -

Genes: WP_002779069.1, WP_002798791.1, CCO71_RS05620, WP_002825458.1, CCO71_RS04115, 887300.3.1504_12.peg, 887300.3.755_22.peg, 887300.3.1016_3.peg, 887300.3.1081.peg, 887300.3.514.peg, 887300.3.1249_8.peg, 887300.3.427_10.peg, 887300.3.1506_5.peg, 887300.3.425_6.peg, 887300.3.426_7.peg

Subsystem: Purine synthesis